Nucleotides and nucleic acids in an organism or community that the file does not name
Subsystem of 230a_03182016 (cdanielmachado/kefir_paper), a genome-scale metabolic model of an organism or community that the file does not name. It holds 8 reactions and 5 genes.
The model file names no subsystems; reactions are grouped by the subsystem or pathway that their identifiers have in BiGG, VMH, KEGG or MetaCyc, so a group may be only a fragment of its pathway.

reaction | equation | compartment | EC | gene rule | PMID
DINSK: Deoxyinosine kinase | ATP + Deoxyinosine -> ADP + DIMP C10H12N4O7P + H+ | cytosol | - | PROKKA_01122 | -
NADK1: NAD kinase  GTP | GTP + Nicotinamide adenine dinucleotide -> GDP + H+ + Nicotinamide adenine dinucleotide phosphate | cytosol | 2.7.1.23 | PROKKA_00605 | -
NADK2: NAD kinase  dATP | DATP + Nicotinamide adenine dinucleotide -> DADP + H+ + Nicotinamide adenine dinucleotide phosphate | cytosol | 2.7.1.23 | PROKKA_00605 | -
NADK3: NAD kinase  dGTP | DGTP + Nicotinamide adenine dinucleotide -> DGDP + H+ + Nicotinamide adenine dinucleotide phosphate | cytosol | 2.7.1.23 | PROKKA_00605 | -
NADK4: NAD kinase  dCTP | DCTP + Nicotinamide adenine dinucleotide -> DCDP + H+ + Nicotinamide adenine dinucleotide phosphate | cytosol | 2.7.1.23 | PROKKA_00605 | -
NADK5: NAD kinase  dTTP | DTTP + Nicotinamide adenine dinucleotide -> DTDP + H+ + Nicotinamide adenine dinucleotide phosphate | cytosol | 2.7.1.23 | PROKKA_00605 | -
PRFGS_1: Phosphoribosylformylglycinamidine synthase | ATP + N2-Formyl-N1-(5-phospho-D-ribosyl)glycinamide + L-Glutamine + H2O -> ADP + 2-(Formamido)-N1-(5-phospho-D-ribosyl)acetamidine + L-Glutamate + 2 H+ + Phosphate | cytosol | 6.3.5.3 | PROKKA_00409 and PROKKA_00410 | -
PRAIS_1: Phosphoribosylaminoimidazole synthetase | ATP + 2-(Formamido)-N1-(5-phospho-D-ribosyl)acetamidine -> ADP + 5-amino-1-(5-phospho-D-ribosyl)imidazole + H+ + Phosphate | cytosol | 6.3.3.1 | PROKKA_00407 | -